Histidine Metabolism in Escherichia coli str. K-12 substr. MG1655
Subsystem of leu_ana (SBRG/MetPath), a genome-scale metabolic model of Escherichia coli str. K-12 substr. MG1655. It holds 10 reactions and 9 genes.

1. Phosphoribosylpyrophosphate synthetase, EC 2.7.6.1
   ATP + Alpha-D-Ribose 5-phosphate <=> AMP + H+ + 5-Phospho-alpha-D-ribose 1-diphosphate  (cytosol)
   Genes: prs

2. ATP phosphoribosyltransferase, EC 2.4.2.17
   ATP + 5-Phospho-alpha-D-ribose 1-diphosphate => Diphosphate + 1-(5-Phosphoribosyl)-ATP  (cytosol)
   Genes: hisG

3. Phosphoribosyl-ATP pyrophosphatase, EC 3.6.1.31
   H2O + 1-(5-Phosphoribosyl)-ATP => H+ + Diphosphate + 1-(5-Phosphoribosyl)-AMP  (cytosol)
   Genes: hisI

4. Phosphoribosyl-AMP cyclohydrolase, EC 3.5.4.19
   H2O + 1-(5-Phosphoribosyl)-AMP => 1-(5-Phosphoribosyl)-5-[(5-phosphoribosylamino)methylideneamino]imidazole-4-carboxamide  (cytosol)
   Genes: hisI

5. 1-(5-phosphoribosyl)-5-[(5-phosphoribosylamino)methylideneamino)imidazole-4-carboxamide isomerase, EC 5.3.1.16
   1-(5-Phosphoribosyl)-5-[(5-phosphoribosylamino)methylideneamino]imidazole-4-carboxamide <=> 5-[(5-phospho-1-deoxyribulos-1-ylamino)methylideneamino]-1-(5-phosphoribosyl)imidazole-4-carboxamide  (cytosol)
   Genes: hisA

6. Imidazole-glycerol-3-phosphate synthase, EC 2.4.2.-, 4.1.3.-, 4.3.2.
   L-Glutamine + 5-[(5-phospho-1-deoxyribulos-1-ylamino)methylideneamino]-1-(5-phosphoribosyl)imidazole-4-carboxamide => 5-Amino-1-(5-Phospho-D-ribosyl)imidazole-4-carboxamide + D-erythro-1-(Imidazol-4-yl)glycerol 3-phosphate + L-Glutamate + H+  (cytosol)
   Genes: hisH and hisF

7. Imidazoleglycerol-phosphate dehydratase, EC 4.2.1.19
   D-erythro-1-(Imidazol-4-yl)glycerol 3-phosphate => H2O + 3-(Imidazol-4-yl)-2-oxopropyl phosphate  (cytosol)
   Genes: hisB

8. Histidinol-phosphate transaminase, EC 2.6.1.9
   L-Glutamate + 3-(Imidazol-4-yl)-2-oxopropyl phosphate => 2-Oxoglutarate + L-Histidinol phosphate  (cytosol)
   Genes: hisC

9. Histidinol-phosphatase, EC 3.1.3.15
   H2O + L-Histidinol phosphate => L-Histidinol + Phosphate  (cytosol)
   Genes: hisB

10. Histidinol dehydrogenase, EC 1.1.1.23
   H2O + L-Histidinol + 2 NAD+ => 3 H+ + L-Histidine + 2 NADH  (cytosol)
   Genes: hisD